NAD biosynthesis from 2-amino-3-carboxymuconate semialdehyde in an organism or community that the file does not name
Subsystem of B_producta (DriesClose/Validation-PaRMMoSaHN), a genome-scale metabolic model of an organism or community that the file does not name. It holds 5 reactions and 3 genes.

- ATP + Nicotinamide ribonucleotide <-> PPi + NAD in the cytosol. ATP:nicotinamide-nucleotide adenylyltransferase (EC 2.7.7.18), encoded by OCPOBL_07080.
- H+ + PRPP + Quinolinate -> PPi + CO2 + Nicotinate ribonucleotide in the cytosol. Nicotinate-nucleotide:pyrophosphate phosphoribosyltransferase (carboxylating) (EC 2.4.2.19), encoded by OCPOBL_14030.
- ATP + Nicotinate ribonucleotide <-> PPi + Deamido-NAD in the cytosol. ATP:nicotinamide-nucleotide adenylyltransferase (EC 2.7.7.18), encoded by OCPOBL_07080.
- NH3 + ATP + Deamido-NAD -> PPi + 2 H+ + NAD + AMP in the cytosol. deamido-NAD+:ammonia ligase (AMP-forming) (EC 6.3.5.1), encoded by OCPOBL_24195.
- H2O + ATP + L-Glutamine + Deamido-NAD -> PPi + 2 H+ + NAD + L-Glutamate + AMP in the cytosol. Deamido-NAD+:L-glutamine amido-ligase (AMP-forming) (EC 6.3.5.1), encoded by OCPOBL_24195.

Genes: OCPOBL_07080, OCPOBL_24195, OCPOBL_14030